# De Novo Triacylglycerol Biosynthesis TG(i-22:0/13:0/i-15:0) (SMP0107810, PW108851)

Organism: Rattus norvegicus
Category: Metabolic

## Summary
A triglyceride (TG, triacylglycerol, TAG, or triacylglyceride) is an ester derived from glycerol and three fatty acids. Triglycerides are the main constituents of body fat in humans and other animals, as well as vegetable fat. They are also present in the blood to enable the bidirectional transference of adipose fat and blood glucose from the liver, and are a major component of human skin oils (Wikipedia). De novo biosynthesis of triglycerides is also known as the phosphatidic acid pathway, and it is mainly associated with the liver and adipose tissue. All membrane-localized enzymes are coloured dark green in the image. First, dihydroxyacetone phosphate (or glycerone phosphate) from glycolysis is used by the cytosolic enzyme glycerol-3-phosphate dehydrogenase [NAD(+)] to synthesize sn-glycerol 3-phosphate. Second, the mitochondrial outer membrane enzyme glycerol-3-phosphate acyltransferase esterifies an acyl-group to the sn-1 position of sn-glycerol 3-phosphate to form 1-acyl-sn-glycerol 3-phosphate (lysophosphatidic acid or LPA). The next three steps are localized to the endoplasmic reticulum membrane. The enzyme 1-acyl-sn-glycerol-3-phosphate acyltransferase converts LPA into phosphatidic acid (1,2-diacyl-sn-glycerol 3-phosphate) by esterifying an acyl-group to the sn-2 position of the glycerol backbone. Next, magnesium-dependent phosphatidate phosphatase catalyzes the conversion of phosphatidic acid into diacylglycerol. Last, the enzyme diacylglycerol O-acyltransferase synthesizes triacylglycerol from diacylglycerol and a fatty acyl-CoA.

## Proteins
Glycerol-3-phosphate dehydrogenase [NAD(+)] (Gpd1l, D3ZAP9); Glycerol-3-phosphate acyltransferase 2, mitochondrial (Gpat2, D3ZI76); 1-acylglycerol-3-phosphate O-acyltransferase 1; Lipin 2; Diacylglycerol O-acyltransferase 1 (Dgat1, Q9ERM3)

## Metabolites
Coenzyme A; DG(i-22:0/13:0/0:0); Dihydroxyacetone phosphate; Glycerol 3-phosphate; Hydrogen Ion; Isodocosanoyl-CoA; Isopentadecanoyl-CoA; LPA(i-22:0/0:0); NAD; NADH; PA(i-22:0/13:0); Phosphate; TG(i-22:0/13:0/i-15:0); Tridecanoyl-CoA; Water

## Reactions
1. NADH + Dihydroxyacetone phosphate + Hydrogen Ion => NAD + Glycerol 3-phosphate; catalysed by Glycerol-3-phosphate dehydrogenase [NAD(+)], cytoplasmic (Gpd1l)
2. Isodocosanoyl-CoA + Glycerol 3-phosphate => Coenzyme A + LPA(i-22:0/0:0); catalysed by Glycerol-3-phosphate acyltransferase 2, mitochondrial (Gpat2)
3. Transport: LPA(i-22:0/0:0) [Mitochondrial Outer Membrane] => LPA(i-22:0/0:0) [Endoplasmic Reticulum Membrane]
4. LPA(i-22:0/0:0) + Tridecanoyl-CoA => Coenzyme A + PA(i-22:0/13:0); catalysed by 1-acylglycerol-3-phosphate O-acyltransferase 1
5. PA(i-22:0/13:0) + Water => DG(i-22:0/13:0/0:0) + Phosphate; catalysed by Lipin 2
6. Isopentadecanoyl-CoA + DG(i-22:0/13:0/0:0) => Coenzyme A + TG(i-22:0/13:0/i-15:0); catalysed by Diacylglycerol O-acyltransferase (Dgat1)

## Linked pathways
Glycolysis via Dihydroxyacetone phosphate